Cardiolipin Biosynthesis CL(22:5(4Z,7Z,10Z,13Z,16Z)/16:0/22:6(4Z,7Z,10Z,13Z,16Z,19Z)/22:5(7Z,10Z,13Z,16Z,19Z)) (SMP0072263, PW073279)

Organism: Mus musculus
Category: Metabolic

Summary
Cardiolipin (CL) is an important component of the inner mitochondrial membrane where it constitutes about 20% of the total lipid composition. It is essential for the optimal function of numerous enzymes that are involved in mitochondrial energy metabolism (Wikipedia). Cardiolipin biosynthesis occurs mainly in the mitochondria, but there also exists an alternative synthesis route for CDP-diacylglycerol that takes place in the endoplasmic reticulum. This second route may supplement this pathway. All membrane-localized enzymes are coloured dark green in the image. First, dihydroxyacetone phosphate (or glycerone phosphate) from glycolysis is used by the cytosolic enzyme glycerol-3-phosphate dehydrogenase [NAD(+)] to synthesize sn-glycerol 3-phosphate. Second, the mitochondrial outer membrane enzyme glycerol-3-phosphate acyltransferase esterifies an acyl-group to the sn-1 position of sn-glycerol 3-phosphate to form 1-acyl-sn-glycerol 3-phosphate (lysophosphatidic acid or LPA). Third, the enzyme 1-acyl-sn-glycerol-3-phosphate acyltransferase converts LPA into phosphatidic acid (PA or 1,2-diacyl-sn-glycerol 3-phosphate) by esterifying an acyl-group to the sn-2 position of the glycerol backbone. PA is then transferred to the inner mitochondrial membrane to continue cardiolipin synthesis. Fourth, magnesium-dependent phosphatidate cytidylyltransferase catalyzes the conversion of PA into CDP-diacylglycerol. Fifth, CDP-diacylglycerol--glycerol-3-phosphate 3-phosphatidyltransferase synthesizes phosphatidylglycerophosphate (PGP). Sixth, phosphatidylglycerophosphatase and protein-tyrosine phosphatase dephosphorylates PGP to form phosphatidylglycerol (PG). Last, cardiolipin synthase catalyzes the synthesis of cardiolipin by transferring a phosphatidyl group from a second CDP-diacylglycerol to PG. It requires a divalent metal cation cofactor.

Reactions and transport
1. NADH + Dihydroxyacetone phosphate + Hydrogen Ion => NAD + Glycerol 3-phosphate; catalyst: Glycerol-3-phosphate dehydrogenase [NAD(+)], cytoplasmic (Gpd1)
2. Osbondoyl-CoA + Glycerol 3-phosphate => Coenzyme A + LPA(22:5(4Z,7Z,10Z,13Z,16Z)/0:0); catalyst: Glycerol-3-phosphate acyltransferase 1, mitochondrial (Gpam)
3. Palmityl-CoA + LPA(22:5(4Z,7Z,10Z,13Z,16Z)/0:0) => Coenzyme A + PA(22:5(4Z,7Z,10Z,13Z,16Z)/16:0); catalyst: 1-acyl-sn-glycerol-3-phosphate acyltransferase epsilon (Agpat5)
4. Transport: PA(22:5(4Z,7Z,10Z,13Z,16Z)/16:0) [Mitochondrial Outer Membrane] => PA(22:5(4Z,7Z,10Z,13Z,16Z)/16:0) [Mitochondrial Inner Membrane]
5. Cytidine triphosphate + PA(22:5(4Z,7Z,10Z,13Z,16Z)/16:0) => Pyrophosphate + CDP-DG(22:5(4Z,7Z,10Z,13Z,16Z)/16:0); catalyst: Phosphatidate cytidylyltransferase 2 (Cds2); EC 2.7.7.41
6. Glycerol 3-phosphate + CDP-DG(22:5(4Z,7Z,10Z,13Z,16Z)/16:0) => Cytidine monophosphate + PGP(22:5(4Z,7Z,10Z,13Z,16Z)/16:0); catalyst: CDP-diacylglycerol--glycerol-3-phosphate 3-phosphatidyltransferase, mitochondrial (Pgs1); EC 2.7.8.5
7. Water + PGP(22:5(4Z,7Z,10Z,13Z,16Z)/16:0) => PG(22:5(4Z,7Z,10Z,13Z,16Z)/16:0) + Phosphate; catalyst: Phosphatidylglycerophosphatase and protein-tyrosine phosphatase 1 (Ptpmt1)
8. PG(22:5(4Z,7Z,10Z,13Z,16Z)/16:0) + CDP-DG(22:6(4Z,7Z,10Z,13Z,16Z,19Z)/22:5(7Z,10Z,13Z,16Z,19Z)) => Cytidine monophosphate + CL(22:5(4Z,7Z,10Z,13Z,16Z)/16:0/22:6(4Z,7Z,10Z,13Z,16Z,19Z)/22:5(7Z,10Z,13Z,16Z,19Z)); catalyst: Cardiolipin synthase (CMP-forming) (Crls1)

Linked pathways
Glycolysis via Dihydroxyacetone phosphate

Proteins
Glycerol-3-phosphate acyltransferase 1, mitochondrial (Gpam, Q61586); Phosphatidylglycerophosphatase and protein-tyrosine phosphatase 1 (Ptpmt1, Q66GT5); CDP-diacylglycerol--glycerol-3-phosphate 3-phosphatidyltransferase, mitochondrial (Pgs1, Q8BHF7); Phosphatidate cytidylyltransferase 2 (Cds2, Q99L43); 1-acyl-sn-glycerol-3-phosphate acyltransferase epsilon (Agpat5, Q9D1E8); Cardiolipin synthase (CMP-forming) (Crls1, Q80ZM8); Glycerol-3-phosphate dehydrogenase [NAD(+)], cytoplasmic (Gpd1, P13707)

Metabolites
CDP-DG(22:5(4Z,7Z,10Z,13Z,16Z)/16:0); CDP-DG(22:6(4Z,7Z,10Z,13Z,16Z,19Z)/22:5(7Z,10Z,13Z,16Z,19Z)); CL(22:5(4Z,7Z,10Z,13Z,16Z)/16:0/22:6(4Z,7Z,10Z,13Z,16Z,19Z)/22:5(7Z,10Z,13Z,16Z,19Z)); Coenzyme A; Cytidine monophosphate; Cytidine triphosphate; Dihydroxyacetone phosphate; Glycerol 3-phosphate; Hydrogen Ion; LPA(22:5(4Z,7Z,10Z,13Z,16Z)/0:0); NAD; NADH; Osbondoyl-CoA; PA(22:5(4Z,7Z,10Z,13Z,16Z)/16:0); PG(22:5(4Z,7Z,10Z,13Z,16Z)/16:0); PGP(22:5(4Z,7Z,10Z,13Z,16Z)/16:0); Palmityl-CoA; Phosphate; Pyrophosphate; Water